One subsystem of AGORA2 Klebsiella pneumoniae subsp pneumoniae KPNIH5, a genome-scale metabolic model of Klebsiella pneumoniae subsp pneumoniae KPNIH5, version 2.01: 37 reactions and 53 genes.
Reactions are grouped by the subsystem they have in other AGORA2 strains.

reaction | equation | compartment | EC | gene rule | PMID
acyl-CoA dehydrogenase (Isobutiryl-CoA) | 2 isobutyryl-CoA(4-) + O2 → 2 2-Methylprop-2-enoyl-CoA + 2 H2O | cytoplasm | 1.3.8.1 | KPNIH5_RS13480 or KPNIH5_RS07450 | -
L-2-aminohexanedioate:L-cysteine:L-valine ligase (AMP-forming, valine-inverting) | L-2-aminoadipate(1-) + 3 ATP + L-cysteine + H2O + L-valine ⇌ 3 AMP + delta(L-2-Aminoadipyl)-L-cysteinyl-D-valine + 3 H+ + 3 Diphosphate | cytoplasm | - | WP_002916600.1 | -
(2S)-alpha-Leucine 2,3-aminomutase | L-leucine ⇌ (3R)-beta-Leucine | cytoplasm | - | KPNIH5_RS25410 or WP_002893882.1 | -
dihydroxy-acid dehydratase (2,3-dihydroxy-3-methylbutanoate) | (R)-2,3-Dihydroxy-3-methylbutanoate → 3-methyl-2-oxobutanoate + H2O | cytoplasm | 4.2.1.9 | 1087444.3.5215.peg | -
3-methyl-2-oxobutanoate synthase | 3-Carboxy-3-hydroxy-4-methylpentanoate + CoA + H+ ⇌ 3-methyl-2-oxobutanoate + Acetyl-CoA + H2O | cytoplasm | 2.3.3.13, 4.1.3.12 | 1087444.3.1107.peg or 1087444.3.2672.peg | -
Valine Transaminase | 2-Oxoglutarate + L-valine ⇌ 3-methyl-2-oxobutanoate + L-glutamate | cytoplasm | 2.6.1.42, 2.6.1.6 | 1087444.3.5216_18.peg | -
Valine-pyruvate aminotransferase, reversible | Pyruvate + L-valine ⇌ 3-methyl-2-oxobutanoate + L-alanine | cytoplasm | 2.6.1.66 | 1087444.3.3913.peg | -
Isoleucine Transaminase | 2-Oxoglutarate + L-isoleucine ⇌ 3-methyl-2-oxopentanoate + L-glutamate | cytoplasm | 2.6.1.42 | 1087444.3.5216_18.peg | -
2-oxoisovalerate dehydrogenase (acylating; 3-methyl-2-oxopentanoate) | 3-methyl-2-oxopentanoate + CoA + NAD+ → 2-methylbutanoyl-CoA(4-) + CO2 + NADH | cytoplasm | 1.2.1.25 | - | -
(S)-2-methylbutanoyl-CoA:oxygen 2,3-oxidoreductase | 2 2-methylbutanoyl-CoA(4-) + O2 → 2 2-methylcrotonoyl-CoA(4-) + 2 H2O | cytoplasm | 1.3.8.1 | KPNIH5_RS07450 or KPNIH5_RS13480 | -
Leucine Transaminase | 2-Oxoglutarate + L-leucine ⇌ 4-methyl-2-oxopentanoate + L-glutamate | cytoplasm | 2.6.1.42, 2.6.1.6, 2.6.1.67 | 1087444.3.5216_18.peg | -
2-oxoisovalerate dehydrogenase (acylating; 4-methyl-2-oxopentaoate) | 4-methyl-2-oxopentanoate + CoA + NAD+ ⇌ CO2 + Isovaleryl-CoA + NADH | cytoplasm | 1.2.1.25 | - | -
3-Methylbutanoyl-CoA:(acceptor) 2,3-oxidoreductase | FAD + Isovaleryl-CoA ⇌ 3-methylbut-2-enoyl-CoA(4-) + FADH2 | cytoplasm | 1.3.8.4 | WP_004152018.1 or KPNIH5_RS22950 or KPNIH5_RS22960 or WP_004151338.1 | -
3 hydroxyisobutyrate dehydrogenase | 3-hydroxy-2-methylpropanoate + NAD+ → 2-methyl-3-oxopropanoate + H+ + NADH | cytoplasm | 1.1.1.31 | WP_004151610.1 or WP_071526697.1 or KPNIH5_RS09805 or KPNIH5_RS25115 or KPNIH5_RS07940 or WP_004151610.1 | -
methylmalonate-semialdehyde dehydrogenase | 2-methyl-3-oxopropanoate + CoA + NAD+ → CO2 + NADH + Propanoyl-CoA | cytoplasm | 1.2.1.27 | KPNIH5_RS04845 | -
(2R,3S)-3-methylmalate:NAD+ oxidoreductase | D-erythro-3-Methylmalate + NAD+ → 2-Oxobutanoate + CO2 + NADH | cytoplasm | - | 1087444.3.1108.peg | -
(S)-2-Aceto-2-hydroxybutanoate pyruvate-lyase (carboxylating) | 2-Oxobutanoate + Hydroxy ethyl Thiamin diphosphate ⇌ (S)-2-Aceto-2-hydroxybutanoate + Thiamine diphosphate | cytoplasm | 2.2.1.6 | 1087444.3.1104_7.peg or 1087444.3.1105_6.peg or 1087444.3.2927_7.peg or 1087444.3.2928_6.peg or 1087444.3.5217_7.peg or 1087444.3.5218_6.peg | -
(S)-2-Aceto-2-hydroxybutanoate isomerase | (S)-2-Aceto-2-hydroxybutanoate ⇌ (R)-3-Hydroxy-3-methyl-2-oxopentanoate | cytoplasm | 1.1.1.86, 5.4.99.3 | KPNIH5_RS02160 or WP_002883178.1 or KPNIH5_RS02160 or WP_002883178.1 | -
(R)-2,3-Dihydroxy-3-methylpentanoate:NADP+ oxidoreductase | (R)-2,3-Dihydroxy-3-methylpentanoate + NADP+ ⇌ (R)-3-Hydroxy-3-methyl-2-oxopentanoate + H+ + NADPH | cytoplasm | 1.1.1.86 | WP_002883178.1 or KPNIH5_RS02160 or KPNIH5_RS02160 or WP_002883178.1 | -
ketol-acid reductoisomerase (2-Acetolactate) | (S)-2-Aceto-2-hydroxybutanoate + H+ + NADPH ⇌ (R)-2,3-Dihydroxy-3-methylpentanoate + NADP+ | cytoplasm | 1.1.1.86 | 1087444.3.5212.peg | -
Dihydroxy-acid dehydratase (2,3-dihydroxy-3-methylpentanoate) | (R)-2,3-Dihydroxy-3-methylpentanoate → 3-methyl-2-oxopentanoate + H2O | cytoplasm | 4.2.1.9 | 1087444.3.5215.peg | -
pyruvatethiamin diphosphate acetaldehydetransferase | H+ + Pyruvate + Thiamine diphosphate → CO2 + Hydroxy ethyl Thiamin diphosphate | cytoplasm | 2.2.1.6 | KPNIH5_RS25030 or ((WP_002888536.1 or KPNIH5_RS13385 or KPNIH5_RS22220 or KPNIH5_RS02135) and (KPNIH5_RS13380 or KPNIH5_RS02130 or KPNIH5_RS22215)) or KPNIH5_RS09780 or KPNIH5_RS22395 or WP_004151180.1 or WP_002915043.1 or KPNIH5_RS25030 | -
2-Acetolactate pyruvate-lyase (carboxylating) | (S)-2-Acetolactate + Thiamine diphosphate ⇌ Hydroxy ethyl Thiamin diphosphate + Pyruvate | cytoplasm | 2.2.1.6 | 1087444.3.1104_7.peg or 1087444.3.1105_6.peg or 1087444.3.2927_7.peg or 1087444.3.2928_6.peg or 1087444.3.5217_7.peg or 1087444.3.5218_6.peg | -
acetolactate synthase | H+ + 2 Pyruvate → (S)-2-Acetolactate + CO2 | cytoplasm | 2.2.1.6 | WP_002915043.1 or WP_004151180.1 | -
(S)-2-Acetolactate isomerase | (S)-2-Acetolactate ⇌ 2-Oxo-3-hydroxyisovalerate | cytoplasm | 5.4.99.3, 1.1.1.86 | 1087444.3.5212.peg | -
ketol-acid reductoisomerase (2,3-dihydroxy-3-methylbutanoate) | (R)-2,3-Dihydroxy-3-methylbutanoate + NADP+ ⇌ 2-Oxo-3-hydroxyisovalerate + H+ + NADPH | cytoplasm | 1.1.1.86 | 1087444.3.5212.peg | -
ketol-acid reductoisomerase (2,3-dihydroxy-3-methylbutanoate) | (R)-2,3-Dihydroxy-3-methylbutanoate + NADP+ ⇌ (S)-2-Acetolactate + H+ + NADPH | cytoplasm | 1.1.1.86 | 1087444.3.5212.peg | -
Lipoamide synthase | S-Acetyldihydrolipoamide + Thiamine diphosphate → Hydroxy ethyl Thiamin diphosphate + lipoamide | cytoplasm | 1.2.4.1 | KPNIH5_RS22395 | -
3-isopropylmalate dehydrogenase (EC 1.1.1.85) | 3-Carboxy-2-hydroxy-4-methylpentanoate + NAD+ ⇌ 3-Carboxy-4-methyl-2-oxopentanoate + H+ + NADH | cytoplasm | 1.1.1.85 | 1087444.3.1108.peg | -
2-Oxo-4-methyl-3-carboxypentanoate decarboxylation | 3-Carboxy-4-methyl-2-oxopentanoate + H+ → 4-methyl-2-oxopentanoate + CO2 | cytoplasm | 1.1.1.85 | - | -
3-isopropylmalate dehydratase | 3-Carboxy-2-hydroxy-4-methylpentanoate ⇌ 2-Isopropylmaleate + H2O | cytoplasm | 4.2.1.33 | 1087444.3.1109_15.peg or 1087444.3.1110_16.peg | -
2-isopropylmalate hydratase | 2-Isopropylmaleate + H2O ⇌ 3-Carboxy-3-hydroxy-4-methylpentanoate | cytoplasm | 4.2.1.33 | 1087444.3.1109_15.peg or 1087444.3.1110_16.peg | -
2-Methylacetyl-CoA thiolase | 2-methylacetoacetyl-CoA(4-) + CoA → Acetyl-CoA + Propanoyl-CoA | cytoplasm | 2.3.1.16 | WP_004151639.1 or KPNIH5_RS07945 or KPNIH5_RS19420 or KPNIH5_RS09810 or KPNIH5_RS17450 or KPNIH5_RS25110 | -
(2R,3S)-2-methylmalyl-CoA hydro-lyase (2-methylfumaryl-CoA-forming) | L-erythro-3-Methylmalyl-CoA ⇌ H2O + H+ + Mesaconyl-CoA | cytoplasm | - | KPNIH5_RS07940 or KPNIH5_RS25115 | -
methylmalonate-semialdehyde dehydrogenase (propanol) | CoA + NAD+ + Propanal → H+ + NADH + Propanoyl-CoA | cytoplasm | 1.2.1.27 | KPNIH5_RS05130 | -
methylmalonate-semialdehyde dehydrogenase (malonic semialdehyde) | CoA + 3-oxopropanoate + NAD+ → Acetyl-CoA + CO2 + NADH | cytoplasm | 1.2.1.27 | KPNIH5_RS04845 | -
3-oxoacid CoA-transferase (Succinyl-CoA: acetoacetate) | Acetoacetate + Succinyl-CoA → Acetoacetyl-CoA + Succinate | cytoplasm | 2.8.3.5 | KPNIH5_RS09815 or KPNIH5_RS09820 | -

Subsystem: Valine, leucine, and isoleucine metabolism